One subsystem of Model Exported from COBRA Toolbox (emilpaulitz/PCM), a genome-scale metabolic model of an organism or community that the file does not name: 3 reactions.

- Guanosine triphosphate + Aspartate + Inosine 5-Monophosphate -> Orthophosphate + Guanosine diphosphate + 2 H+, proton + adenylo-succinate in the chloroplast. IMP_L-Aspartate ligase (EC 6.3.4.4), no gene assigned. KEGG R01135.
- adenylo-succinate -> Adenosine 5-monophosphate + Fumarate in the chloroplast. N6-(1,2-dicarboxyethyl)AMP AMP-lyase (fumarate-forming) (EC 4.3.2.2), no gene assigned.
- Adenosine 5-triphosphate + Adenosine 5-monophosphate <-> 2 Adenosine 5-diphosphate in the chloroplast. ATP:AMP phosphotransferase (EC 2.7.4.3), no gene assigned.

Subsystem: MetaCyc:adenosine ribonucleotides de novo biosynthesis